One subsystem of iFLAV (SBGlab/iFLAV), a genome-scale metabolic model of Pseudomonas putida KT2440: 9 reactions and 8 genes.
The model file names no subsystems; reactions are grouped by the subsystem or pathway that their identifiers have in BiGG, VMH, KEGG or MetaCyc, so a group may be only a fragment of its pathway.

1. ADP D glycero D manno heptose epimerase, EC 5.1.3.20
   ADP D glycero D manno heptose -> ADP L glycero D manno heptose  (cytosol)
   Genes: PP_0501

2. 3 deoxy D manno octulosonic acid 8 phosphate synthase, EC 2.5.1.55
   D Arabinose 5 phosphate + H2O + Phosphoenolpyruvate -> 3 Deoxy D manno octulosonate 8 phosphate + Phosphate  (cytosol)
   Genes: PP_1611 or PP_1807

3. 3 deoxy manno octulosonate 8 phosphatase, EC 3.1.3.45
   H2O + 3 Deoxy D manno octulosonate 8 phosphate -> 3 Deoxy D manno 2 octulosonate + Phosphate  (cytosol)
   Genes: PP_0956

4. 3 deoxy manno octulosonate cytidylyltransferase, EC 2.7.7.38
   CTP + 3 Deoxy D manno 2 octulosonate -> CMP 3 deoxy D manno octulosonate + Diphosphate  (cytosol)
   Genes: PP_1902

5. sedoheptulose 7 phosphate isomerase, EC 5.3.1.28
   Sedoheptulose 7 phosphate -> D Glycero D manno heptose 7 phosphate  (cytosol)
   Genes: PP_1323

6. D glycero D manno heptose 7 phosphate kinase
   ATP + D Glycero D manno heptose 7 phosphate -> ADP + D Glycero D manno heptose 1 7 bisphosphate + H  (cytosol)
   Genes: PP_4934

7. D glycero D manno heptose 1 7 bisphosphate phosphatase
   D Glycero D manno heptose 1 7 bisphosphate + H2O -> D Glycero D manno heptose 1 phosphate + Phosphate  (cytosol)
   Genes: PP_0059

8. D glycero D manno hepose 1 phosphate adenyltransferase, EC 2.7.7.70
   ATP + D Glycero D manno heptose 1 phosphate + H -> ADP D glycero D manno heptose + Diphosphate  (cytosol)
   Genes: PP_4934

9. undecaprenyl phosphate transport cytoplasm to periplasm
   Undecaprenyl_phosphate [periplasm] -> Undecaprenyl_phosphate [cytosol]

Genes: PP_0501, PP_4934, PP_0059, PP_1902, PP_0956, PP_1611, PP_1807, PP_1323

Subsystem: Lipopolysaccharide Biosynthesis / Recycling